A KEGG organism pathway
Organism: Mesorhizobium sp. WSM1497 (Prokaryotes > Bacteria > Alphaproteobacteria > Mesorhizobium) (part 3 of 3)
Derived from the reference map by orthology, which does not show that the pathway is active here.

Further reactions
  Acrylamide <=> Acrylonitrile. Acrylamide <=> Acrylonitrile + H2O (R05379, EC 4.2.1.84). Catalysed by nitrile hydratase subunit alpha: A9K65_017575; nitrile hydratase subunit beta: A9K65_017580.
  3'-Phosphoadenylyl sulfate <=> Adenylyl sulfate. 3'-Phosphoadenylyl sulfate + H2O <=> Adenylyl sulfate + Orthophosphate (R00508, EC 3.1.3.7). Catalysed by 3'(2'), 5'-bisphosphate nucleotidase: A9K65_027225.
  Sulfite <=> Sulfate. Sulfite + Quinone + H2O <=> Sulfate + Hydroquinone (R11487, EC 1.8.5.6). Catalysed by sulfite dehydrogenase (quinone) subunit SoeA: A9K65_032255; sulfite dehydrogenase (quinone) subunit SoeB: A9K65_032260; sulfite dehydrogenase (quinone) subunit SoeC: A9K65_032265.
  O-Succinyl-L-homoserine + Hydrogen sulfide <=> L-Homocysteine + Succinate (R01288, EC 2.5.1.-). Catalysed by O-succinylhomoserine sulfhydrylase: A9K65_032095.
  3-Oxoadipate <=> 2-Maleylacetate. 3-Oxoadipate + NAD+ <=> 2-Maleylacetate + NADH + H+ (R02988, EC 1.3.1.32). Catalysed by maleylacetate reductase: A9K65_029220.
  3-Oxoadipate <=> 2-Maleylacetate. 3-Oxoadipate + NADP+ <=> 2-Maleylacetate + NADPH + H+ (R02989, EC 1.3.1.32). Catalysed by maleylacetate reductase: A9K65_029220.
  Anthranilate <=> Anthraniloyl-CoA. ATP + Anthranilate + CoA <=> AMP + Diphosphate + Anthraniloyl-CoA (R00982, EC 6.2.1.32). Catalysed by 2-aminobenzoate-CoA ligase: A9K65_022110.
  Anthraniloyl-CoA <=> 2-Amino-5-oxocyclohex-1-enecarbonyl-CoA. Anthraniloyl-CoA + Oxygen + 2 NADH + 2 H+ <=> 2-Amino-5-oxocyclohex-1-enecarbonyl-CoA + H2O + 2 NAD+ (R03998, EC 1.14.13.40). Catalysed by anthraniloyl-CoA monooxygenase: A9K65_000500.
  Anthraniloyl-CoA <=> 2-Amino-5-oxocyclohex-1-enecarbonyl-CoA. Anthraniloyl-CoA + Oxygen + 2 NADPH + 2 H+ <=> 2-Amino-5-oxocyclohex-1-enecarbonyl-CoA + H2O + 2 NADP+ (R03999, EC 1.14.13.40). Catalysed by anthraniloyl-CoA monooxygenase: A9K65_000500.
  Nitrogen <=> Ammonia. 16 ATP + Nitrogen + 8 Reduced ferredoxin + 8 H+ + 16 H2O <=> 16 Orthophosphate + 16 ADP + 8 Oxidized ferredoxin + 2 Ammonia + Hydrogen (R05185, EC 1.18.6.1). Catalysed by nitrogenase molybdenum-iron protein alpha chain: A9K65_031390; nitrogenase iron protein NifH: A9K65_031395; nitrogenase molybdenum-iron protein beta chain: A9K65_031385.
  Thiosulfate <=> Sulfite. Thiosulfate + Cyanide ion <=> Sulfite + Thiocyanate (R01931, EC 2.8.1.1). Catalysed by thiosulfate/3-mercaptopyruvate sulfurtransferase: A9K65_019760.
  D-Glucose 1-phosphate <=> UDP-glucose. UTP + D-Glucose 1-phosphate <=> Diphosphate + UDP-glucose (R00289, EC 2.7.7.9). Catalysed by UTP--glucose-1-phosphate uridylyltransferase: A9K65_001135, A9K65_009830.
  UDP-glucose <=> UDP-glucuronate. UDP-glucose + H2O + 2 NAD+ <=> UDP-glucuronate + 2 NADH + 2 H+ (R00286, EC 1.1.1.22). Catalysed by UDPglucose 6-dehydrogenase: A9K65_001185.
  O-Phospho-L-serine <=> L-Serine. O-Phospho-L-serine + H2O <=> L-Serine + Orthophosphate (R00582, EC 3.1.3.3). Catalysed by phosphoserine phosphatase: A9K65_017490.
  Ethanol <=> Acetaldehyde. Ethanol + NAD+ <=> Acetaldehyde + NADH + H+ (R00754, EC 1.1.1.1). Catalysed by alcohol dehydrogenase: A9K65_018640; S-(hydroxymethyl)glutathione dehydrogenase / alcohol dehydrogenase: A9K65_008435, A9K65_010740, A9K65_023155.
  D-Fructose 1-phosphate <=> Glycerone phosphate. D-Fructose 1-phosphate <=> Glycerone phosphate + D-Glyceraldehyde (R02568, EC 4.1.2.13). Catalysed by fructose-bisphosphate aldolase, class I: A9K65_007150; fructose-bisphosphate aldolase, class II: A9K65_023730, A9K65_028375; fructose-bisphosphate aldolase, class I: A9K65_028490.
  alpha-D-Glucose <=> beta-D-Glucose (R01602, EC 5.1.3.3). Catalysed by aldose 1-epimerase: A9K65_001515, A9K65_018515, A9K65_028565.
  D-Glucono-1,5-lactone <=> D-Gluconic acid. D-Glucono-1,5-lactone + H2O <=> D-Gluconic acid (R01519, EC 3.1.1.17). Catalysed by gluconolactonase: A9K65_005040, A9K65_005515.
  beta-D-Glucose <=> beta-D-Glucose 6-phosphate. ATP + beta-D-Glucose <=> ADP + beta-D-Glucose 6-phosphate (R01600, EC 2.7.1.2). Catalysed by glucokinase: A9K65_003880; glucokinase: A9K65_028435.
  beta-D-Glucose <=> beta-D-Glucose 6-phosphate. Polyphosphate + beta-D-Glucose <=> Polyphosphate + beta-D-Glucose 6-phosphate (R02187, EC 2.7.1.63). Catalysed by polyphosphate glucokinase: A9K65_005480.
  alpha-D-Glucose <=> alpha-D-Glucose 6-phosphate. ATP + alpha-D-Glucose <=> ADP + alpha-D-Glucose 6-phosphate (R01786, EC 2.7.1.2). Catalysed by glucokinase: A9K65_003880; glucokinase: A9K65_028435.
  alpha-D-Glucose <=> alpha-D-Glucose 6-phosphate. Polyphosphate + alpha-D-Glucose <=> Polyphosphate + alpha-D-Glucose 6-phosphate (R02189, EC 2.7.1.63). Catalysed by polyphosphate glucokinase: A9K65_005480.
  D-Glucose 1-phosphate <=> alpha-D-Glucose 6-phosphate (R00959, EC 5.4.2.2). Catalysed by phosphoglucomutase: A9K65_021035, A9K65_027165; phosphomannomutase / phosphoglucomutase: A9K65_027095, A9K65_034860.
  myo-Inositol <=> 2,4,6/3,5-Pentahydroxycyclohexanone. myo-Inositol + NAD+ <=> 2,4,6/3,5-Pentahydroxycyclohexanone + NADH + H+ (R01183, EC 1.1.1.18). Catalysed by myo-inositol 2-dehydrogenase / D-chiro-inositol 1-dehydrogenase: A9K65_002485.
  2,4,6/3,5-Pentahydroxycyclohexanone <=> 3D-3,5/4-Trihydroxycyclohexane-1,2-dione. 2,4,6/3,5-Pentahydroxycyclohexanone <=> 3D-3,5/4-Trihydroxycyclohexane-1,2-dione + H2O (R02782, EC 4.2.1.44). Catalysed by inosose dehydratase: A9K65_002535, A9K65_012980.
  3D-3,5/4-Trihydroxycyclohexane-1,2-dione <=> 5-Deoxy-D-glucuronate. 3D-3,5/4-Trihydroxycyclohexane-1,2-dione + H2O <=> 5-Deoxy-D-glucuronate (R08603, EC 3.7.1.22). Catalysed by 3D-(3,5/4)-trihydroxycyclohexane-1,2-dione acylhydrolase (decyclizing): A9K65_002530.
  5-Deoxy-D-glucuronate <=> 2-Deoxy-5-keto-D-gluconic acid (R08503, EC 5.3.1.30). Catalysed by 5-deoxy-glucuronate isomerase: A9K65_002545.
  2-Deoxy-5-keto-D-gluconic acid <=> 2-Deoxy-5-keto-D-gluconic acid 6-phosphate. 2-Deoxy-5-keto-D-gluconic acid + ATP <=> 2-Deoxy-5-keto-D-gluconic acid 6-phosphate + ADP (R05661, EC 2.7.1.92). Catalysed by 5-dehydro-2-deoxygluconokinase: A9K65_002525.
  Benzoyl phosphate <=> Benzoate. Benzoyl phosphate + H2O <=> Benzoate + Orthophosphate (R01421, EC 3.6.1.7). Catalysed by acylphosphatase: A9K65_026600.
  D-Glucuronate <=> D-Fructuronate (R01482, EC 5.3.1.12). Catalysed by glucuronate isomerase: A9K65_006120.
  Pyridoxine <=> Pyridoxal. Pyridoxine + NADP+ <=> Pyridoxal + NADPH + H+ (R01708, EC 1.1.1.65). Catalysed by pyridoxine 4-dehydrogenase: A9K65_024510.
  Pyridoxal <=> 4-Pyridoxolactone. Pyridoxal + NAD+ <=> 4-Pyridoxolactone + NADH + H+ (R01707, EC 1.1.1.107). Catalysed by pyridoxal 4-dehydrogenase: A9K65_010600.
  4-Pyridoxolactone <=> 4-Pyridoxate. 4-Pyridoxolactone + H2O <=> 4-Pyridoxate (R02992, EC 3.1.1.27). Catalysed by 4-pyridoxolactonase: A9K65_010590.
  4-Pyridoxate <=> 2-Methyl-3-hydroxy-5-formylpyridine-4-carboxylate. 4-Pyridoxate + Acceptor <=> 2-Methyl-3-hydroxy-5-formylpyridine-4-carboxylate + Reduced acceptor (R02993, EC 1.1.99.42). Catalysed by 4-pyridoxate dehydrogenase: A9K65_010520.
  Pyridoxamine <=> Pyridoxal. Pyridoxamine + H2O + Oxygen <=> Pyridoxal + Ammonia + Hydrogen peroxide (R01710, EC 1.4.3.5). Catalysed by pyridoxamine 5'-phosphate oxidase: A9K65_027755.
  Pyridoxine <=> Pyridoxal. Pyridoxine + Oxygen <=> Pyridoxal + Hydrogen peroxide (R01711, EC 1.1.3.12, 1.4.3.5). Catalysed by pyridoxamine 5'-phosphate oxidase: A9K65_027755; pyridoxine 4-oxidase: A9K65_010510.
  Pyridoxamine <=> Pyridoxal. Pyridoxamine + Pyruvate <=> Pyridoxal + L-Alanine (R01712, EC 2.6.1.30). Catalysed by pyridoxamine---pyruvate transaminase: A9K65_010595.
  L-Homoserine <=> O-Phospho-L-homoserine. ATP + L-Homoserine <=> ADP + O-Phospho-L-homoserine (R01771, EC 2.7.1.39). Catalysed by homoserine kinase type II: A9K65_020865, A9K65_027565.
  O-Phospho-L-homoserine <=> L-Threonine. O-Phospho-L-homoserine + H2O <=> L-Threonine + Orthophosphate (R01466, EC 4.2.3.1). Catalysed by threonine synthase: A9K65_020870, A9K65_027515.
  L-Threonine <=> Glycine. L-Threonine <=> Glycine + Acetaldehyde (R00751, EC 4.1.2.48). Catalysed by threonine aldolase: A9K65_009805.
  L-Homoserine <=> L-Aspartate 4-semialdehyde. L-Homoserine + NAD+ <=> L-Aspartate 4-semialdehyde + NADH + H+ (R01773, EC 1.1.1.3). Catalysed by homoserine dehydrogenase: A9K65_023390.
  L-Homoserine <=> L-Aspartate 4-semialdehyde. L-Homoserine + NADP+ <=> L-Aspartate 4-semialdehyde + NADPH + H+ (R01775, EC 1.1.1.3). Catalysed by homoserine dehydrogenase: A9K65_023390.
  L-Homoserine <=> O-Succinyl-L-homoserine. Succinyl-CoA + L-Homoserine <=> CoA + O-Succinyl-L-homoserine (R01777, EC 2.3.1.46). Catalysed by homoserine O-acetyltransferase/O-succinyltransferase: A9K65_007855.
  L-Rhamnose <=> L-Rhamnulose (R02437, EC 5.3.1.14). Catalysed by L-rhamnose isomerase / sugar isomerase: A9K65_031880.
  2-Dehydro-3-deoxy-L-rhamnonate <=> 2,4-Diketo-3-deoxy-L-fuconate. 2-Dehydro-3-deoxy-L-rhamnonate + NAD+ <=> 2,4-Diketo-3-deoxy-L-fuconate + NADH + H+ (R11339, EC 1.1.1.401). Catalysed by 2-dehydro-3-deoxy-L-rhamnonate dehydrogenase (NAD+): A9K65_001345, A9K65_001495, A9K65_021660.
  2,4-Diketo-3-deoxy-L-fuconate <=> (S)-Lactate. 2,4-Diketo-3-deoxy-L-fuconate + H2O <=> (S)-Lactate + Pyruvate (R10691, EC 3.7.1.26). Catalysed by 2,4-didehydro-3-deoxy-L-rhamnonate hydrolase: A9K65_003540, A9K65_021675.
  D-Mannonate <=> D-Fructuronate. D-Mannonate + NAD+ <=> D-Fructuronate + NADH + H+ (R02454, EC 1.1.1.57). Catalysed by fructuronate reductase: A9K65_006115.
  Trimethylamine N-oxide <=> Dimethylamine. Trimethylamine N-oxide <=> Dimethylamine + Formaldehyde (R02512, EC 4.1.2.32). Catalysed by trimethylamine-oxide aldolase: A9K65_028290.
  epsilon-Caprolactone <=> 6-Hydroxyhexanoic acid. epsilon-Caprolactone + H2O <=> 6-Hydroxyhexanoic acid (R03751, EC 3.1.1.17). Catalysed by gluconolactonase: A9K65_005040, A9K65_005515.
  4-Hydroxyphenylacetate <=> 3,4-Dihydroxyphenylacetate. 4-Hydroxyphenylacetate + Oxygen + NADH + H+ <=> 3,4-Dihydroxyphenylacetate + NAD+ + H2O (R02698, EC 1.14.14.9). Catalysed by 4-hydroxyphenylacetate 3-monooxygenase: A9K65_003390.
  N-Succinyl-LL-2,6-diaminoheptanedioate <=> LL-2,6-Diaminoheptanedioate. N-Succinyl-LL-2,6-diaminoheptanedioate + H2O <=> Succinate + LL-2,6-Diaminoheptanedioate (R02734, EC 3.5.1.18). Catalysed by succinyl-diaminopimelate desuccinylase: A9K65_003050, A9K65_018445.
  LL-2,6-Diaminoheptanedioate <=> meso-2,6-Diaminoheptanedioate (R02735, EC 5.1.1.7). Catalysed by diaminopimelate epimerase: A9K65_005075.
  meso-2,6-Diaminoheptanedioate <=> L-Lysine. meso-2,6-Diaminoheptanedioate <=> L-Lysine + CO2 (R00451, EC 4.1.1.20). Catalysed by diaminopimelate decarboxylase: A9K65_007970.
  L-Fuculose 1-phosphate <=> (S)-Lactaldehyde + Glycerone phosphate. L-Fuculose 1-phosphate <=> Glycerone phosphate + (S)-Lactaldehyde (R02262, EC 4.1.2.17). Catalysed by L-fuculose-phosphate aldolase: A9K65_001310.
  2-Carboxy-2,5-dihydro-5-oxofuran-2-acetate <=> 3-Carboxy-cis,cis-muconate (R03307, EC 5.5.1.2). Catalysed by 3-carboxy-cis,cis-muconate cycloisomerase: A9K65_028535.
  2-Carboxy-2,5-dihydro-5-oxofuran-2-acetate <=> 2-Oxo-2,3-dihydrofuran-5-acetate. 2-Carboxy-2,5-dihydro-5-oxofuran-2-acetate <=> 2-Oxo-2,3-dihydrofuran-5-acetate + CO2 (R03470, EC 4.1.1.44). Catalysed by 4-carboxymuconolactone decarboxylase: A9K65_028550.
  (2E)-5-Methylhexa-2,4-dienoyl-CoA <=> 3-Hydroxy-5-methylhex-4-enoyl-CoA. (2E)-5-Methylhexa-2,4-dienoyl-CoA + H2O <=> 3-Hydroxy-5-methylhex-4-enoyl-CoA (R08093, EC 4.2.1.17). Catalysed by enoyl-CoA hydratase: A9K65_032375; 3-hydroxyacyl-CoA dehydrogenase / enoyl-CoA hydratase / 3-hydroxybutyryl-CoA epimerase: A9K65_032190.
  3-Hydroxy-5-methylhex-4-enoyl-CoA <=> 5-Methyl-3-oxo-4-hexenoyl-CoA. 3-Hydroxy-5-methylhex-4-enoyl-CoA + NAD+ <=> 5-Methyl-3-oxo-4-hexenoyl-CoA + NADH + H+ (R08094, EC 1.1.1.35). Catalysed by 3-hydroxyacyl-CoA dehydrogenase / enoyl-CoA hydratase / 3-hydroxybutyryl-CoA epimerase: A9K65_032190.
  2-Chloromaleylacetate <=> 2-Maleylacetate. 2-Chloromaleylacetate + NADH <=> 2-Maleylacetate + NAD+ + Cl- (R05355, EC 1.3.1.32). Catalysed by maleylacetate reductase: A9K65_029220.
  2-Aminoethylphosphonate <=> Phosphonoacetaldehyde. 2-Aminoethylphosphonate + Pyruvate <=> Phosphonoacetaldehyde + L-Alanine (R04152, EC 2.6.1.37). Catalysed by 2-aminoethylphosphonate-pyruvate transaminase: A9K65_028940.
  O-Phospho-L-serine <=> 3-Phosphonooxypyruvate. O-Phospho-L-serine + 2-Oxoglutarate <=> 3-Phosphonooxypyruvate + L-Glutamate (R04173, EC 2.6.1.52). Catalysed by phosphoserine aminotransferase: A9K65_006705.
  2,3,4,5-Tetrahydrodipicolinate <=> (2S,4S)-4-Hydroxy-2,3,4,5-tetrahydrodipicolinate. 2,3,4,5-Tetrahydrodipicolinate + NAD+ + H2O <=> (2S,4S)-4-Hydroxy-2,3,4,5-tetrahydrodipicolinate + NADH + H+ (R04198, EC 1.17.1.8). Catalysed by 4-hydroxy-tetrahydrodipicolinate reductase: A9K65_003870, A9K65_025825.
  2,3,4,5-Tetrahydrodipicolinate <=> (2S,4S)-4-Hydroxy-2,3,4,5-tetrahydrodipicolinate. 2,3,4,5-Tetrahydrodipicolinate + NADP+ + H2O <=> (2S,4S)-4-Hydroxy-2,3,4,5-tetrahydrodipicolinate + NADPH + H+ (R04199, EC 1.17.1.8). Catalysed by 4-hydroxy-tetrahydrodipicolinate reductase: A9K65_003870, A9K65_025825.
  2-Bromomaleylacetate <=> 2-Maleylacetate. 2-Bromomaleylacetate + NADH + H+ <=> 2-Maleylacetate + NAD+ + Bromide (R07781, EC 1.3.1.32). Catalysed by maleylacetate reductase: A9K65_029220.
  2,3,4,5-Tetrahydrodipicolinate <=> N-Succinyl-2-L-amino-6-oxoheptanedioate. Succinyl-CoA + 2,3,4,5-Tetrahydrodipicolinate + H2O <=> CoA + N-Succinyl-2-L-amino-6-oxoheptanedioate (R04365, EC 2.3.1.117). Catalysed by 2,3,4,5-tetrahydropyridine-2,6-dicarboxylate N-succinyltransferase: A9K65_003075.
  N-Succinyl-LL-2,6-diaminoheptanedioate <=> N-Succinyl-2-L-amino-6-oxoheptanedioate. N-Succinyl-LL-2,6-diaminoheptanedioate + 2-Oxoglutarate <=> N-Succinyl-2-L-amino-6-oxoheptanedioate + L-Glutamate (R04475, EC 2.6.1.17). Catalysed by acetylornithine/N-succinyldiaminopimelate aminotransferase: A9K65_032120.
  3-Hydroxy-2-methylpyridine-4,5-dicarboxylate <=> 2-Methyl-3-hydroxy-5-formylpyridine-4-carboxylate. 3-Hydroxy-2-methylpyridine-4,5-dicarboxylate + NADH + H+ <=> 2-Methyl-3-hydroxy-5-formylpyridine-4-carboxylate + H2O + NAD+ (R04524, EC 1.2.1.100). Catalysed by 5-formyl-3-hydroxy-2-methylpyridine 4-carboxylic acid 5-dehydrogenase: A9K65_010545.
  3-Sulfocatechol <=> 2-Hydroxymuconate. 3-Sulfocatechol + Oxygen + H2O <=> 2-Hydroxymuconate + Sulfite (R07795, EC 1.13.11.2). Catalysed by catechol 2,3-dioxygenase: A9K65_024065.
  Chloroacetaldehyde <=> Chloroacetic acid. Chloroacetaldehyde + NAD+ + H2O <=> Chloroacetic acid + NADH + H+ (R05286, EC 1.2.1.3). Catalysed by aldehyde dehydrogenase (NAD+): A9K65_003530, A9K65_014930, A9K65_020830, A9K65_029450.
  Chloroacetic acid <=> Glycolate. Chloroacetic acid + H2O <=> Glycolate + Hydrochloric acid (R05287, EC 3.8.1.2, 3.8.1.3). Catalysed by 2-haloacid dehalogenase: A9K65_020960, A9K65_027015; haloacetate dehalogenase: A9K65_016095.
  trans-3-Chloro-2-propene-1-ol <=> trans-3-Chloroallyl aldehyde. trans-3-Chloro-2-propene-1-ol + NAD+ <=> trans-3-Chloroallyl aldehyde + NADH + H+ (R05233, EC 1.1.1.1). Catalysed by alcohol dehydrogenase: A9K65_018640; S-(hydroxymethyl)glutathione dehydrogenase / alcohol dehydrogenase: A9K65_008435, A9K65_010740, A9K65_023155.
  trans-3-Chloroallyl aldehyde <=> trans-3-Chloroacrylic acid. trans-3-Chloroallyl aldehyde + H2O <=> trans-3-Chloroacrylic acid + 2 H+ (R05237, EC 1.2.1.3). Catalysed by aldehyde dehydrogenase (NAD+): A9K65_003530, A9K65_014930, A9K65_020830, A9K65_029450.
  cis-3-Chloro-2-propene-1-ol <=> cis-3-Chloroallyl aldehyde. cis-3-Chloro-2-propene-1-ol + NAD+ <=> cis-3-Chloroallyl aldehyde + NADH + H+ (R05234, EC 1.1.1.1). Catalysed by alcohol dehydrogenase: A9K65_018640; S-(hydroxymethyl)glutathione dehydrogenase / alcohol dehydrogenase: A9K65_008435, A9K65_010740, A9K65_023155.
  cis-3-Chloroallyl aldehyde <=> cis-3-Chloroacrylic acid. cis-3-Chloroallyl aldehyde + H2O <=> cis-3-Chloroacrylic acid + 2 H+ (R05238, EC 1.2.1.3). Catalysed by aldehyde dehydrogenase (NAD+): A9K65_003530, A9K65_014930, A9K65_020830, A9K65_029450.
  2,4-Dichlorophenol <=> 3,5-Dichlorocatechol. 2,4-Dichlorophenol + Oxygen + NADPH + H+ <=> 3,5-Dichlorocatechol + NADP+ + H2O (R03997, EC 1.14.13.20). Catalysed by 2,4-dichlorophenol 6-monooxygenase: A9K65_029190.
  3-Vinylcatechol <=> 2-Hydroxy-6-oxoocta-2,4,7-trienoate. 3-Vinylcatechol + Oxygen <=> 2-Hydroxy-6-oxoocta-2,4,7-trienoate (R05404, EC 1.13.11.2). Catalysed by catechol 2,3-dioxygenase: A9K65_024065.
  Phenylpropanoate <=> cis-3-(Carboxy-ethyl)-3,5-cyclo-hexadiene-1,2-diol. Phenylpropanoate + Oxygen + NADH + H+ <=> cis-3-(Carboxy-ethyl)-3,5-cyclo-hexadiene-1,2-diol + NAD+ (R06782, EC 1.14.12.19). Catalysed by 3-phenylpropionate/trans-cinnamate dioxygenase ferredoxin reductase component: A9K65_000215, A9K65_002450; 3-phenylpropionate/trans-cinnamate dioxygenase ferredoxin component: A9K65_002455, A9K65_016415.
  4-Chlorophenol <=> 4-Chlorocatechol. 4-Chlorophenol + Oxygen + NADPH + H+ <=> 4-Chlorocatechol + NADP+ + H2O (R05441, EC 1.14.13.20). Catalysed by 2,4-dichlorophenol 6-monooxygenase: A9K65_029190.
  4-Chlorocatechol <=> 5-Chloro-2-hydroxymuconic semialdehyde. 4-Chlorocatechol + Oxygen <=> 5-Chloro-2-hydroxymuconic semialdehyde (R05406, EC 1.13.11.2). Catalysed by catechol 2,3-dioxygenase: A9K65_024065.
  Lactoyl-CoA <=> (S)-Lactate. Lactoyl-CoA + Acetate <=> (S)-Lactate + Acetyl-CoA (R05508, EC 2.8.3.1). Catalysed by propionate CoA-transferase: A9K65_009725.
  Biuret <=> Urea-1-carboxylate. Biuret + H2O <=> Urea-1-carboxylate + Ammonia (R05563, EC 3.5.1.84). Catalysed by biuret amidohydrolase: A9K65_005700.
  D-Mannonate <=> 2-Dehydro-3-deoxy-D-gluconate. D-Mannonate <=> 2-Dehydro-3-deoxy-D-gluconate + H2O (R05606, EC 4.2.1.8). Catalysed by mannonate dehydratase: A9K65_012995.
  Trimethylamine N-oxide <=> Trimethylamine. Trimethylamine + NADPH + H+ + Oxygen <=> Trimethylamine N-oxide + NADP+ + H2O (R05623, EC 1.14.13.148). Catalysed by trimethylamine monooxygenase: A9K65_028190.
  2,5-Dichloro-4-oxohex-2-enedioate <=> 2-Chloro-3-oxoadipate. 2,5-Dichloro-4-oxohex-2-enedioate + 2 NADH + 2 H+ <=> 2-Chloro-3-oxoadipate + Hydrochloric acid + 2 NAD+ (R06848, EC 1.3.1.32). Catalysed by maleylacetate reductase: A9K65_029220.
  1-Hydroxymethylnaphthalene <=> 1-Naphthaldehyde. 1-Hydroxymethylnaphthalene + NAD+ <=> 1-Naphthaldehyde + NADH + H+ (R06917, EC 1.1.1.1). Catalysed by alcohol dehydrogenase: A9K65_018640; S-(hydroxymethyl)glutathione dehydrogenase / alcohol dehydrogenase: A9K65_008435, A9K65_010740, A9K65_023155.
  (2-Naphthyl)methanol <=> 2-Naphthaldehyde. (2-Naphthyl)methanol + NAD+ <=> 2-Naphthaldehyde + NADH + H+ (R06927, EC 1.1.1.1). Catalysed by alcohol dehydrogenase: A9K65_018640; S-(hydroxymethyl)glutathione dehydrogenase / alcohol dehydrogenase: A9K65_008435, A9K65_010740, A9K65_023155.
  Phenylacetonitrile <=> 2-Phenylacetamide. Phenylacetonitrile + H2O <=> 2-Phenylacetamide (R07854, EC 4.2.1.84). Catalysed by nitrile hydratase subunit alpha: A9K65_017575; nitrile hydratase subunit beta: A9K65_017580.
  2-Phenylacetamide <=> Phenylacetic acid. 2-Phenylacetamide + H2O <=> Phenylacetic acid + Ammonia (R02540, EC 3.5.1.4). Catalysed by amidase: A9K65_003125, A9K65_004655, A9K65_009180, A9K65_009985, A9K65_014695, A9K65_019250.
  Bromoxynil <=> 3,5-Dibromo-4-hydroxybenzamide. Bromoxynil + H2O <=> 3,5-Dibromo-4-hydroxybenzamide (R07780, EC 4.2.1.84). Catalysed by nitrile hydratase subunit alpha: A9K65_017575; nitrile hydratase subunit beta: A9K65_017580.
  Benzonitrile <=> Benzamide. Benzonitrile + H2O <=> Benzamide (R05596, EC 4.2.1.84). Catalysed by nitrile hydratase subunit alpha: A9K65_017575; nitrile hydratase subunit beta: A9K65_017580.
  Benzamide <=> Benzoate. Benzamide + H2O <=> Benzoate + Ammonia (R05590, EC 3.5.1.4). Catalysed by amidase: A9K65_003125, A9K65_004655, A9K65_009180, A9K65_009985, A9K65_014695, A9K65_019250.
  Links (R)-(+)-Citronellal and Citronellate. (R)-(+)-Citronellal + NAD+ + H2O <=> Citronellate + NADH + H+ (R08087, EC 1.2.1.-). Catalysed by citronellol/citronellal dehydrogenase: A9K65_012265.
  Links (S)-(-)-Citronellal and Citronellate. (S)-(-)-Citronellal + NAD+ + H2O <=> Citronellate + NADH + H+ (R08096, EC 1.2.1.-). Catalysed by citronellol/citronellal dehydrogenase: A9K65_012265.
  L-Fucose <=> L-Fucono-1,5-lactone. L-Fucose + NAD+ <=> L-Fucono-1,5-lactone + NADH + H+ (R08926, EC 1.1.1.122). Catalysed by D-threo-aldose 1-dehydrogenase: A9K65_008845, A9K65_024405.
  2-Dehydro-3-deoxy-L-fuconate <=> 2,4-Diketo-3-deoxy-L-fuconate. 2-Dehydro-3-deoxy-L-fuconate + NAD+ <=> 2,4-Diketo-3-deoxy-L-fuconate + NADH + H+ (R10690, EC 1.1.1.434). Catalysed by 2-dehydro-3-deoxy-L-fuconate 4-dehydrogenase: A9K65_003535.
  2,3,5-Trichloromaleylacetate <=> 2,4-Dichloro-3-oxoadipate. 2,3,5-Trichloromaleylacetate + 2 NADH + 2 H+ <=> 2,4-Dichloro-3-oxoadipate + 2 NAD+ + Hydrochloric acid (R09137, EC 1.3.1.32). Catalysed by maleylacetate reductase: A9K65_029220.
  2,3,5-Trichloromaleylacetate <=> 2,4-Dichloro-3-oxoadipate. 2,3,5-Trichloromaleylacetate + 2 NADPH + 2 H+ <=> 2,4-Dichloro-3-oxoadipate + 2 NADP+ + Hydrochloric acid (R09138, EC 1.3.1.32). Catalysed by maleylacetate reductase: A9K65_029220.
  2-Chloro-5-methylmaleylacetate <=> 5-Methylmaleylacetate. 2-Chloro-5-methylmaleylacetate + NADH + H+ <=> 5-Methylmaleylacetate + NAD+ + Hydrochloric acid (R09223, EC 1.3.1.32). Catalysed by maleylacetate reductase: A9K65_029220.
  5-Methylmaleylacetate <=> 2-Methyl-3-oxoadipate. 5-Methylmaleylacetate + NADH + H+ <=> 2-Methyl-3-oxoadipate + NAD+ (R09224, EC 1.3.1.32). Catalysed by maleylacetate reductase: A9K65_029220.
  1D-chiro-Inositol <=> 1-Keto-D-chiro-inositol. 1D-chiro-Inositol + NAD+ <=> 1-Keto-D-chiro-inositol + NADH + H+ (R09951, EC 1.1.1.369). Catalysed by myo-inositol 2-dehydrogenase / D-chiro-inositol 1-dehydrogenase: A9K65_002485.
  1-Keto-D-chiro-inositol <=> 2,4,6/3,5-Pentahydroxycyclohexanone (R09952, EC 5.3.99.11). Catalysed by 2-keto-myo-inositol isomerase: A9K65_031590, A9K65_031680.
  Links beta-Citronellol and (R)-(+)-Citronellal. beta-Citronellol + NAD+ <=> (R)-(+)-Citronellal + NADH + H+ (R10125, EC 1.1.1.-). Catalysed by citronellol/citronellal dehydrogenase: A9K65_012265.
  Links (-)-Citronellol and (S)-(-)-Citronellal. (-)-Citronellol + NAD+ <=> (S)-(-)-Citronellal + NADH + H+ (R10126, EC 1.1.1.-). Catalysed by citronellol/citronellal dehydrogenase: A9K65_012265.
  Methanesulfonic acid <=> Sulfite. Methanesulfonic acid + Reduced FMN + Oxygen <=> FMN + Sulfite + H2O + Formaldehyde (R10206, EC 1.14.14.34, 1.14.14.5). Catalysed by FMN reductase: A9K65_001410; alkanesulfonate monooxygenase: A9K65_001455, A9K65_004390, A9K65_005695.
  4-Nitrobenzoate <=> 4-Hydroxylaminobenzoate. 4-Nitrobenzoate + 2 NADPH + 2 H+ <=> 4-Hydroxylaminobenzoate + 2 NADP+ + H2O (R13557, EC 1.7.1.-). Catalysed by 4-nitrobenzoate reductase: A9K65_018035.

Other genes on the map
  A9K65_010945: carnitine dehydratase [K01796; EC 5.1.99.4]
  A9K65_006145: 5-dehydro-4-deoxy-D-glucuronate isomerase [K01815; EC 5.3.1.17]
  A9K65_024370: ribose ABC transporter [K02431; EC 5.1.3.29]
  A9K65_027210: transporter [K02431; EC 5.1.3.29]
  A9K65_022810: ferredoxin [K04755]
  A9K65_034180: amino acid ABC transporter substrate-binding protein [K16254]
  A9K65_001445: dimethyl sulfone monooxygenase SfnG [K17228; EC 1.14.14.35]
  A9K65_006155: cupin [K26933; EC 4.2.99.25]

Name of this pathway: Microbial metabolism in diverse environments - Mesorhizobium sp. WSM1497
KEGG pathway mesw01120

Modules complete in this genome
  Pentose phosphate pathway (Pentose phosphate cycle) (M00004)
  Pentose phosphate pathway, oxidative phase, glucose-6P => ribulose-5P (M00006)
  Pentose phosphate pathway, non-oxidative phase, fructose-6P => ribose-5P (M00007)
  Entner-Doudoroff pathway, glucose-6P => glyceraldehyde-3P + pyruvate (M00008)
  Assimilatory nitrate reduction, nitrate => ammonia (M00531)
  Reductive pentose phosphate cycle (Calvin cycle) (M00165)
  CAM (Crassulacean acid metabolism), light (M00169)
  Nitrogen fixation, nitrogen => ammonia (M00175)
  Ectoine degradation, ectoine => aspartate (M00919)

Related pathways
  Glycolysis / Gluconeogenesis; Citrate cycle (TCA cycle); Pentose phosphate pathway; Fructose and mannose metabolism; Ascorbate and aldarate metabolism; Purine metabolism; Glycine, serine and threonine metabolism; Lysine biosynthesis; Lysine degradation; Tyrosine metabolism; Phenylalanine metabolism; Chlorocyclohexane and chlorobenzene degradation; Benzoate degradation; Fluorobenzoate degradation; Phosphonate and phosphinate metabolism; Inositol phosphate metabolism; Pyruvate metabolism; Dioxin degradation; Xylene degradation; Toluene degradation; Chloroalkane and chloroalkene degradation; Naphthalene degradation; Aminobenzoate degradation; Glyoxylate and dicarboxylate metabolism; Styrene degradation; Methane metabolism; Carbon fixation by Calvin cycle; Other carbon fixation pathways; Vitamin B6 metabolism; Nicotinate and nicotinamide metabolism; Atrazine degradation; Pinene, camphor and geraniol degradation; Nitrogen metabolism; Sulfur metabolism; Caprolactam degradation
